One subsystem of Achromobacter xylosoxidans GCA_008432465.1 (cristalzucsd/Achromobacter_xylosoxidans), a genome-scale metabolic model of Achromobacter xylosoxidans: 31 reactions and 74 genes.
The model file names no subsystems; reactions are grouped by the subsystem or pathway that their identifiers have in BiGG, VMH, KEGG or MetaCyc, so a group may be only a fragment of its pathway.

1. Glycerol-3-phosphate dehydrogenase (ubiquinone-8)
   Glycerol 3-phosphate + Ubiquinone-8 → Dihydroxyacetone phosphate + Ubiquinol-8  (cytoplasm)
   Genes: G_QEQ23126__46__1 or G_QEQ24125__46__1

2. Thioredoxin reductase (NADPH), EC 1.8.1.9, 1.6.4.5
   H+ + Oxidized thioredoxin + NADPH → NADP+ + Reduced thioredoxin  (cytoplasm)
   Genes: G_QEQ21227__46__1 or G_QEQ21898__46__1 or G_QEQ23144__46__1 or G_QEQ23176__46__1

3. NADH dehydrogenase (ubiquinone-8 )
   H+ + Ubiquinone-8 + NADH → NAD+ + Ubiquinol-8  (cytoplasm)
   Genes: G_QEQ25377__46__1 or (G_QEQ22016__46__1 and G_QEQ22017__46__1 and G_QEQ22018__46__1 and G_QEQ22019__46__1 and G_QEQ22020__46__1 and G_QEQ22021__46__1 and G_QEQ22022__46__1 and G_QEQ22023__46__1 and G_QEQ22024__46__1 and G_QEQ22025__46__1 and G_QEQ22026__46__1 and G_QEQ22027__46__1 and G_QEQ22028__46__1)

4. NAD(P) transhydrogenase (periplasm), EC 1.6.1.1
   2 H+ [periplasm] + NADP+ [cytoplasm] + NADH [cytoplasm] → 2 H+ [cytoplasm] + NAD+ [cytoplasm] + NADPH [cytoplasm]
   Genes: G_QEQ22401__46__1 and G_QEQ22403__46__1

5. ATP synthase (four protons for one ATP) (periplasm), EC 3.6.3.14
   4 H+ [periplasm] + ADP [cytoplasm] + Phosphate [cytoplasm] ⇌ 3 H+ [cytoplasm] + ATP [cytoplasm] + H2O [cytoplasm]
   Genes: G_QEQ21247__46__1 and G_QEQ21247__46__1 and G_QEQ21247__46__1 and G_QEQ21250__46__1 and G_QEQ21251__46__1 and G_QEQ21251__46__1 and (G_QEQ21253__46__1 or G_QEQ21253__46__1) and G_QEQ21254__46__1

6. Cytochrome oxidase bd (ubiquinol-8: 2 protons) (periplasm)
   2 H+ [cytoplasm] + 0.5 O2 [cytoplasm] + Ubiquinol-8 [cytoplasm] → 2 H+ [periplasm] + H2O [cytoplasm] + Ubiquinone-8 [cytoplasm]
   Genes: (G_QEQ21811__46__1 or G_QEQ25495__46__1 or G_QEQ25803__46__1) and (G_QEQ21812__46__1 or G_QEQ25496__46__1 or G_QEQ25802__46__1) and G_QEQ25801__46__1

7. L-Lactate dehydrogenase (ubiquinone), EC 1.1.2.3
   Ubiquinone-8 + L-Lactate → Ubiquinol-8 + Pyruvate  (cytoplasm)
   Genes: G_QEQ20872__46__1 or G_QEQ22789__46__1 or G_QEQ23309__46__1 or G_QEQ23943__46__1 or G_QEQ25636__46__1 or G_QEQ25829__46__1

8. Pyruvate oxidase
   H2O + Ubiquinone-8 + Pyruvate → Acetate + Ubiquinol-8 + CO2  (cytoplasm)
   Genes: G_QEQ25313__46__1

9. NADPH Quinone Reductase (Ubiquinone-8)
   H+ + Ubiquinone-8 + NADPH → Ubiquinol-8 + NADP+  (cytoplasm)
   Genes: G_QEQ22026__46__1 or G_QEQ23161__46__1 or G_QEQ22028__46__1 or G_QEQ22027__46__1

10. Polyphosphate kinase
   ATP + Diphosphate → Inorganic triphosphate + ADP  (cytoplasm)
   Genes: G_QEQ24936__46__1

11. Polyphosphate kinase
   Phosphate + ATP → ADP + Diphosphate  (cytoplasm)
   Genes: G_QEQ24936__46__1

12. Quinol monooxygenase (Ubiquinol-8)
   2 O2 + Ubiquinol-8 → 2 H+ + 2 Superoxide anion + Ubiquinone-8  (cytoplasm)

13. Hydrogenase (ubiquinone-8: 2 protons) (periplasm)
   2 H+ [cytoplasm] + Ubiquinone-8 [cytoplasm] + Hydrogen [cytoplasm] → 2 H+ [periplasm] + Ubiquinol-8 [cytoplasm]
   Genes: G_QEQ22016__46__1 or G_QEQ22016__46__1

14. NADH dehydrogenase (ubiquinone-8 & 3 protons) (periplasm), EC 1.6.5.3
   4 H+ [cytoplasm] + Ubiquinone-8 [cytoplasm] + NADH [cytoplasm] → 3 H+ [periplasm] + NAD+ [cytoplasm] + Ubiquinol-8 [cytoplasm]
   Genes: G_QEQ26184__46__1

15. Succinate dehydrogenase (irreversible)
   Ubiquinone-8 + Succinate → Ubiquinol-8 + Fumarate  (cytoplasm)
   Genes: G_QEQ22163__46__1 and G_QEQ22164__46__1 and G_QEQ22161__46__1 and G_QEQ22162__46__1 and G_QEQ22165__46__1 and G_QEQ25695__46__1

16. NAD transhydrogenase, EC 1.6.1.3, 1.6.1.2, 1.6.1.1
   NAD+ + NADPH → NADP+ + NADH  (cytoplasm)
   Genes: G_QEQ22401__46__1 and G_QEQ22402__46__1 and G_QEQ22403__46__1

17. Formate dehydrogenase (quinone-8) (periplasm)
   2 H+ [cytoplasm] + Formate [periplasm] + Ubiquinone-8 [cytoplasm] → H+ [periplasm] + Ubiquinol-8 [cytoplasm] + CO2 [periplasm]
   Genes: G_QEQ21199__46__1 and (G_QEQ21200__46__1 or G_QEQ21200__46__1) and G_QEQ21201__46__1

18. Crotonobetaine-CoA Ligase
   Crotonobetaine + ATP + CoA → ADP + Phosphate + Crotonobetainyl-CoA  (cytoplasm)
   Genes: G_QEQ23511__46__1

19. Carnityl-CoA dehydratse, EC 4.2.1.149
   L-Carnitinyl-CoA ⇌ H2O + Crotonobetainyl-CoA  (cytoplasm)
   Genes: G_QEQ21695__46__1

20. D-Carnitine-CoA Ligase
   ATP + D-Carnitine + CoA → ADP + Phosphate + D-carnitinyl-CoA  (cytoplasm)
   Genes: G_QEQ23511__46__1

21. Carnitine-CoA racemase, EC 5.1.1
   L-Carnitinyl-CoA ⇌ D-carnitinyl-CoA  (cytoplasm)
   Genes: G_QEQ21695__46__1

22. Carnitine-CoA Ligase
   ATP + L-Carnitine + CoA → ADP + Phosphate + L-Carnitinyl-CoA  (cytoplasm)
   Genes: G_QEQ23511__46__1

23. Glucose dehydrogenase (ubiquinone-8 as acceptor) (periplasm)
   H2O [periplasm] + D-Glucose [periplasm] + Ubiquinone-8 [cytoplasm] → H+ [periplasm] + D-Gluconate [periplasm] + Ubiquinol-8 [cytoplasm]
   Genes: G_QEQ23297__46__1

24. D-lactate dehydrogenase
   Ubiquinone-8 + D-Lactate → Ubiquinol-8 + Pyruvate  (cytoplasm)
   Genes: G_QEQ25435__46__1

25. Cytochrome oxidase bo3 (ubiquinol-8: 4 protons) (periplasm)
   4 H+ [cytoplasm] + 0.5 O2 [cytoplasm] + Ubiquinol-8 [cytoplasm] → 4 H+ [periplasm] + H2O [cytoplasm] + Ubiquinone-8 [cytoplasm]
   Genes: (G_QEQ25187__46__1 or G_QEQ25254__46__1) and (G_QEQ25186__46__1 or G_QEQ25186__46__1 or G_QEQ25253__46__1) and (G_QEQ25188__46__1 or G_QEQ25255__46__1) and (G_QEQ25256__46__1 or G_QEQ25189__46__1)

26. Nitrite Reductase (NADH), EC 1.7.1.4, 1.7.1.15
   5 H+ + 3 NADH + Nitrite → 3 NAD+ + Ammonium + 2 H2O  (cytoplasm)
   Genes: G_QEQ25275__46__1 and G_QEQ25276__46__1

27. Hydrogenase (Demethylmenaquinone-8: 2 protons) (periplasm), EC 1.18.99.1
   2 H+ [cytoplasm] + 2-Demethylmenaquinone 8 [cytoplasm] + Hydrogen [cytoplasm] → 2 H+ [periplasm] + 2-Demethylmenaquinol 8 [cytoplasm]
   Genes: G_QEQ22816__46__1

28. Dimethyl sulfoxide reductase (Demethylmenaquinol 8)
   2-Demethylmenaquinol 8 + Dimethyl sulfoxide → 2-Demethylmenaquinone 8 + H2O + Dimethyl sulfide  (cytoplasm)
   Genes: G_QEQ22816__46__1 and G_QEQ22817__46__1 and G_QEQ22818__46__1

29. Glycerol-3-phosphate dehydrogenase (demethylmenaquinone-8), EC 1.1.99.5
   Glycerol 3-phosphate + 2-Demethylmenaquinone 8 → Dihydroxyacetone phosphate + 2-Demethylmenaquinol 8  (cytoplasm)
   Genes: G_QEQ25792__46__1

30. Dimethyl sulfoxide reductase (Demethylmenaquinol 8) (periplasm)
   Dimethyl sulfoxide [periplasm] + 2-Demethylmenaquinol 8 [cytoplasm] → H2O [periplasm] + Dimethyl sulfide [periplasm] + 2-Demethylmenaquinone 8 [cytoplasm]
   Genes: G_QEQ22813__46__1 and G_QEQ22814__46__1

31. Trimethylamine N-oxide reductase (demethylmenaquinol 8) (periplasm)
   H+ [periplasm] + Trimethylamine N-oxide [periplasm] + 2-Demethylmenaquinol 8 [cytoplasm] → H2O [periplasm] + Trimethylamine [periplasm] + 2-Demethylmenaquinone 8 [cytoplasm]
   Genes: G_QEQ22814__46__1 and G_QEQ22813__46__1

Genes: G_QEQ23126__46__1, G_QEQ24125__46__1, G_QEQ21695__46__1, G_QEQ21227__46__1, G_QEQ21898__46__1, G_QEQ23144__46__1, G_QEQ23176__46__1, G_QEQ25377__46__1, G_QEQ22016__46__1, G_QEQ22017__46__1, G_QEQ22018__46__1, G_QEQ22019__46__1, G_QEQ22020__46__1, G_QEQ22021__46__1, G_QEQ22022__46__1, G_QEQ22023__46__1, G_QEQ22024__46__1, G_QEQ22025__46__1, G_QEQ22026__46__1, G_QEQ22027__46__1, G_QEQ22028__46__1, G_QEQ22401__46__1, G_QEQ22403__46__1, G_QEQ21247__46__1, G_QEQ21250__46__1, G_QEQ21251__46__1, G_QEQ21253__46__1, G_QEQ21254__46__1, G_QEQ21811__46__1, G_QEQ25495__46__1, G_QEQ25803__46__1, G_QEQ21812__46__1, G_QEQ25496__46__1, G_QEQ25802__46__1, G_QEQ25801__46__1, G_QEQ20872__46__1, G_QEQ22789__46__1, G_QEQ23309__46__1, G_QEQ23943__46__1, G_QEQ25636__46__1, G_QEQ25829__46__1, G_QEQ23161__46__1, G_QEQ24936__46__1, G_QEQ22816__46__1, G_QEQ26184__46__1, G_QEQ22163__46__1, G_QEQ22164__46__1, G_QEQ22161__46__1, G_QEQ22162__46__1, G_QEQ22165__46__1, G_QEQ25695__46__1, G_QEQ22402__46__1, G_QEQ21199__46__1, G_QEQ21200__46__1, G_QEQ21201__46__1, G_QEQ25792__46__1, G_QEQ23511__46__1, G_QEQ23297__46__1, G_QEQ25435__46__1, G_QEQ25187__46__1, G_QEQ25254__46__1, G_QEQ25186__46__1, G_QEQ25253__46__1, G_QEQ25188__46__1, G_QEQ25255__46__1, G_QEQ25256__46__1, G_QEQ25189__46__1, G_QEQ22817__46__1, G_QEQ22818__46__1, G_QEQ25313__46__1, G_QEQ22813__46__1, G_QEQ22814__46__1, G_QEQ25275__46__1, G_QEQ25276__46__1

Subsystem: Oxidative Phosphorylation